Porphyrin and chlorophyll metabolism in Chlamydia pneumoniae TW-183
Subsystem of 182082.4 (emmamglass/PATHGENN), a genome-scale metabolic model of Chlamydia pneumoniae TW-183. It holds 16 reactions and 17 genes.
The model file names no subsystems; reactions are grouped by the subsystem or pathway that their identifiers have in BiGG, VMH, KEGG or MetaCyc, so a group may be only a fragment of its pathway.
The model names genes by KEGG entries, such as cpn:CPn0138. These are probably homologs, not this organism's own genes.

1. (S)-4-Amino-5-oxopentanoate 4,5-aminomutase, EC 5.4.3.8
   L-Glutamate1-semialdehyde <-> 5-Aminolevulinate  (cytosol)
   Genes: cpn:CPn0138

2. 5-Aminolevulinate hydro-lyase(adding 5-aminolevulinate and, EC 4.2.1.24
   2 5-Aminolevulinate -> 2 H2O + H+ + Porphobilinogen  (cytosol)
   Genes: cpn:CPn0744

3. (4-[2-carboxyethyl]-3-[carboxymethyl]pyrrol-2-yl)methyltransferase (hydrolysing), EC 2.5.1.61, 4.3.1.8
   4 Porphobilinogen + H2O -> Hydroxymethylbilane + 4 NH3  (cytosol)
   Genes: cpn:CPn0052

4. Hydroxymethylbilane hydro-lyase(cyclizing), EC 4.2.1.75
   Hydroxymethylbilane <-> H2O + UroporphyrinogenIII  (cytosol)
   Genes: cpt:CpB0543

5. Uroporphyrinogen Iii Decarboxylase, EC 4.1.1.37
   UroporphyrinogenIII + 4 H+ -> 4 CO2 + CoproporphyrinogenIII  (cytosol)
   Genes: cpn:CPn0890

6. Coproporphyrinogen-Iii:S-Adenosyl-L-Methionine Oxidoreductase(Decarboxylating), EC 1.3.98.3, 1.3.99.22
   2 S-Adenosyl-L-methionine + CoproporphyrinogenIII <-> 2 L-Methionine + ProtoporphyrinogenIX + 2 5'-Deoxyadenosine + 2 CO2  (cytosol)
   Genes: cpn:CPn0889 or cca:CCA_00418 or dmt:DESME_10785

7. Protoporphyrinogen Oxidase (Ppox), EC 1.3.3.4
   3 O2 + 2 ProtoporphyrinogenIX <-> 6 H2O + 2 Protoporphyrin  (cytosol)
   Genes: cpt:CpB0918

8. Magnesium-protoporphyrin IX chelatase, EC 6.6.1.1
   Mg + Protoporphyrin + H2O + ATP <-> Mg-protoporphyrin IX + ADP + Phosphate + 3 H+  (cytosol)
   Genes: paut:Pdca_14000

9. FCLT, EC 4.99.1.1
   Fe2+ + Protoporphyrin <-> Heme + 2 H+  (cytosol)
   Genes: cpt:CpB0627

10. S-Adenosyl-L-Methionine:Cobalt-Precorrin-5B (C1)-Methyltransferase, EC 2.1.1.195
   Cobalt-precorrin 5B + S-Adenosyl-L-methionine <-> S-Adenosyl-homocysteine + Cobalt-precorrin 6 + H+  (cytosol)
   Genes: fpr:FP2_02770 or fpa:FPR_29210 or pth:PTH_0951

11. CobT, EC 2.4.2.21
   Nicotinate ribonucleotide + Dimethylbenzimidazole <-> Niacin + alpha-Ribazole 5'-phosphate + H+  (cytosol)
   Genes: bpl:BURPS1106A_1037

12. Anaerobic Cobalt Chelatase, EC 4.99.1.3
   Co2+ + Sirohydrochlorin <-> Cobalt-precorrin 2 + 2 H+  (cytosol)
   Genes: kal:KALB_1452

13. RXN-10642, EC 4.1.1.37
   UroporphyrinogenI + 4 H+ -> CoproporphyrinogenI + 4 CO2  (cytosol)
   Genes: cpn:CPn0890

14. RXN-5285, EC 1.3.1.33
   NADPH + H+ + Divinylprotochlorophyllide -> NADP + Divinyl chlorophyllide a  (cytosol)

15. Atp-Dependent Ferredoxin:Protochlorophyllide-A 7,8-Oxidoreductase, EC 1.18.-.-, 1.3.7.7
   Protochlorophyllide + H2O + ATP + H+ <-> Chlorophyllide + ADP + Phosphate  (cytosol)
   Genes: cte:CT2150

16. Atp-Dependent Ferredoxin:Protochlorophyllide-A 7,8-Oxidoreductase
   2 ADP + 2 Phosphate + Chlorophyllide + Oxidizedferredoxin -> 2 H2O + 2 ATP + Protochlorophyllide + Reducedferredoxin  (cytosol)